One subsystem of GCA_029023865.1 (dienerlab/2026_strain_course), a genome-scale metabolic model of an organism or community that the file does not name: 8 reactions and 2 genes.

1. GTP 7,8-8,9-dihydrolase, EC 3.5.4.16
   H2O + GTP → 2 H+ + Formate + 7,8-Dihydroneopterin 3'-triphosphate  (cytosol)
   Genes: CP118969_1_1156

2. formamidopyrimidine nucleoside triphosphate amidohydrolase, EC 3.5.4.16
   H2O + Formamidopyrimidine nucleoside triphosphate ⇌ H+ + Formate + 2,5-Diaminopyrimidine nucleoside triphosphate  (cytosol)
   Genes: CP118969_1_1156

3. 2,5-Diaminopyrimidine nucleoside triphosphate mutase, EC 3.5.4.16
   2,5-Diaminopyrimidine nucleoside triphosphate ⇌ 2,5-Diamino-6-(5'-triphosphoryl-3',4'-trihydroxy-2'-oxopentyl)- amino-4-oxopyrimidine  (cytosol)
   Genes: CP118969_1_1156

4. 2-Amino-4-hydroxy-6-(erythro-1,2,3-trihydroxypropyl) dihydropteridine triphosphate hydrolase, EC 3.5.4.16
   2,5-Diamino-6-(5'-triphosphoryl-3',4'-trihydroxy-2'-oxopentyl)- amino-4-oxopyrimidine → H2O + 7,8-Dihydroneopterin 3'-triphosphate  (cytosol)
   Genes: CP118969_1_1156

5. Dihydroneopterin triphosphate pyrophosphatase, EC 3.6.1.67
   H2O + 7,8-Dihydroneopterin 3'-triphosphate → PPi + H+ + Dihydroneopterin phosphate  (cytosol)
   Genes: CP118969_1_1158

6. GTP 8,9-hydrolase, EC 3.5.4.16
   H2O + GTP → H+ + Formamidopyrimidine nucleoside triphosphate  (cytosol)
   Genes: CP118969_1_1156

7. ATP:2-amino-4-hydroxy-6-hydroxymethyl-7,8-dihydropteridine 6'-pyrophosphotransferase, EC 2.7.6.3
   ATP + 6-hydroxymethyl dihydropterin → H+ + AMP + 2-Amino-4-hydroxy-6-hydroxymethyl-7-8-dihydropteridinediphosphate  (cytosol)
   Genes: CP118969_1_1156

8. 2-amino-4-hydroxy-6-hydroxymethyldihydropteridine diphosphokinase, EC 2.7.6.3
   ATP + 2-amino-6-[1-hydroxyethyl]-7-methyl-7,8-dihydropterin → 2 H+ + AMP + [1-(2-amino-7-methyl-4-oxo-7,8-dihydro-3H-pteridin-6-yl)]ethyl diphosphate  (cytosol)
   Genes: CP118969_1_1156

Subsystem: 6-hydroxymethyl-dihydropterin diphosphate biosynthesis I